Histidine metabolism in Novosphingobium aromaticivorans DSM 12444
Subsystem of KBase model GCF_000013325.1, a genome-scale metabolic model of Novosphingobium aromaticivorans DSM 12444. It holds 11 reactions and 21 genes.
The model file names no subsystems; reactions are grouped by the subsystem or pathway that their identifiers have in BiGG, VMH, KEGG or MetaCyc, so a group may be only a fragment of its pathway.

reaction | equation | compartment | EC | gene rule | PMID
5-Amino-2-oxopentanoate:2-oxoglutarate aminotransferase | 2-Oxoglutarate + L-histidinol-phosphate <=> L-Glutamate + imidazole acetol-phosphate | cytosol | 2.6.1.9 | SARO_RS03470 | -
1-(5-phospho-D-ribosyl)-ATP:diphosphate phospho-alpha-D-ribosyl-transferase | ATP + PRPP => PPi + H+ + Phosphoribosyl-ATP | cytosol | 2.4.2.17 | SARO_RS14800 or SARO_RS13610 | -
Phosphoribosyl-ATP pyrophosphohydrolase | H2O + Phosphoribosyl-ATP => PPi + 2 H+ + Phosphoribosyl-AMP | cytosol | 3.6.1.31 | SARO_RS10595 and SARO_RS05050 | -
1-(5-phospho-D-ribosyl)-AMP 1,6-hydrolase | H2O + Phosphoribosyl-AMP <=> phosphoribosylformiminoaicar-phosphate | cytosol | 3.5.4.19 | SARO_RS10595 and SARO_RS05050 | -
N-(5'-Phospho-D-ribosylformimino)-5-amino-1- (5''-phospho-D-ribosyl)-4-imidazolecarboxamide ketol-isomerase | H+ + phosphoribosylformiminoaicar-phosphate <=> phosphoribulosylformimino-AICAR-phosphate | cytosol | 5.3.1.16 | SARO_RS05040 | -
Imidazole-glycerol-3-phosphate synthase | L-Glutamine + phosphoribulosylformimino-AICAR-phosphate => L-Glutamate + 2 H+ + D-erythro-imidazol-glycerol-phosphate + AICAR | cytosol | 2.4.2.-, 4.1.3.-, 4.3.2.10 | SARO_RS05045 and SARO_RS05030 | -
D-erythro-1-(Imidazol-4-yl)glycerol 3-phosphate hydro-lyase | D-erythro-imidazol-glycerol-phosphate => H2O + imidazole acetol-phosphate | cytosol | 4.2.1.19 | SARO_RS05025 | -
L-Histidinol-phosphate phosphohydrolase | H2O + L-histidinol-phosphate => Phosphate + L-Histidinol | cytosol | 3.1.3.15 | SARO_RS04870 | -
L-Histidinol:NAD+ oxidoreductase | NAD + L-Histidinol <=> NADH + H+ + L-Histidinal | cytosol | 1.1.1.23 | SARO_RS14805 | -
L-Histidinal:NAD+ oxidoreductase | H2O + NAD + L-Histidinal => NADH + 2 H+ + L-Histidine | cytosol | 1.1.1.23 | SARO_RS14805 | -
Imidazole acetaldehyde:NAD+ oxidoreductase | H2O + NAD + Imidazole acetaldehyde => NADH + 2 H+ + 4-Imidazoleacetate | cytosol | 1.2.1.3 | SARO_RS13105 and SARO_RS05980 and SARO_RS19370 and SARO_RS14550 and SARO_RS12605 and SARO_RS17045 and SARO_RS14895 and SARO_RS17185 and SARO_RS13905 and SARO_RS14210 | -